Acidithiobacillus_caldus_ac_classic_2_SEED_model (wupeng1998/Acidithiobacillus-Ameehan): Glycolysis / Gluconeogenesis
Organism: Acidithiobacillus caldus
19 reactions and 29 genes.
The model file names no subsystems; reactions are grouped by the subsystem or pathway that their identifiers have in BiGG, VMH, KEGG or MetaCyc, so a group may be only a fragment of its pathway.

- Oxaloacetate + ITP ⇌ CO2 + Phosphoenolpyruvate + IDP in the cytosol_0. ITP oxaloacetate carboxy lyase adding ITP phosphoenolpyruvate forming (EC 4.1.1.32), encoded by fig|6666666.949559.peg.370.
- ATP + Pyruvate ⇌ ADP + Phosphoenolpyruvate + H+ in the cytosol_0. ATP pyruvate 2 O phosphotransferase (EC 2.7.1.40), encoded by fig|6666666.949559.peg.2514 or fig|6666666.949559.peg.2582 or fig|6666666.949559.peg.1079.
- 2-Phospho-D-glycerate ⇌ H2O + Phosphoenolpyruvate in the cytosol_0. 2 phospho D glycerate hydro lyase phosphoenolpyruvate forming (EC 4.2.1.11), encoded by fig|6666666.949559.peg.2367 or fig|6666666.949559.peg.2515 or fig|6666666.949559.peg.2479.
- NAD + Phosphate + Glyceraldehyde3-phosphate ⇌ NADH + H+ + 1,3-Bisphospho-D-glycerate in the cytosol_0. D-Glyceraldehyde-3-phosphate:NAD+ oxidoreductase(phosphorylating) (EC 1.2.1.12, 1.2.1.59), encoded by fig|6666666.949559.peg.1077.
- ATP + 3-Phosphoglycerate ⇌ ADP + 1,3-Bisphospho-D-glycerate in the cytosol_0. ATP:3-phospho-D-glycerate 1-phosphotransferase (EC 2.7.2.3), encoded by fig|6666666.949559.peg.1078.
- H+ + 1,3-Bisphospho-D-glycerate ⇌ DPG in the cytosol_0. 3 phospho D glycerate 1 2 phosphomutase (EC 5.4.2.1, 5.4.2.4), encoded by fig|6666666.949559.peg.59.
- Oxaloacetate + GTP → CO2 + GDP + Phosphoenolpyruvate in the cytosol_0. GTP oxaloacetate carboxy lyase adding GTPphosphoenolpyruvate forming (EC 4.1.1.32), encoded by fig|6666666.949559.peg.370.
- Glyceraldehyde3-phosphate ⇌ Glycerone-phosphate in the cytosol_0. D glyceraldehyde 3 phosphate aldose ketose isomerase (EC 5.3.1.1), encoded by fig|6666666.949559.peg.462.
- ATP + beta-D-Glucose ⇌ ADP + H+ + beta-D-Glucose 6-phosphate in the cytosol_0. ATP beta D glucose 6 phosphotransferase (EC 2.7.1.1, 2.7.1.2), encoded by fig|6666666.949559.peg.1251.
- beta-D-Glucose 6-phosphate ⇌ D-fructose-6-phosphate in the cytosol_0. beta-D-Glucose 6-phosphate ketol-isomerase (EC 5.3.1.9), encoded by fig|6666666.949559.peg.1143.
- D-glucose-6-phosphate ⇌ beta-D-Glucose 6-phosphate in the cytosol_0. alpha-D-Glucose 6-phosphate ketol-isomerase (EC 5.1.3.15, 5.3.1.9), encoded by fig|6666666.949559.peg.1143.
- 2-Phospho-D-glycerate ⇌ 3-Phosphoglycerate in the cytosol_0. 2-Phospho-D-glycerate 2,3-phosphomutase (EC 5.4.2.1, 5.4.2.11, 5.4.2.12), encoded by fig|6666666.949559.peg.1194 or fig|6666666.949559.peg.2076.
- NAD + Ethanol ⇌ NADH + H+ + Acetaldehyde in the cytosol_0. Ethanol:NAD+ oxidoreductase (EC 1.1.1.1, 1.1.1.71), encoded by fig|6666666.949559.peg.2482 or fig|6666666.949559.peg.2482.
- H2O + NAD + Acetaldehyde → NADH + Acetate + 2 H+ in the cytosol_0. Acetaldehyde:NAD+ oxidoreductase (EC 1.2.1.3, 1.2.1.5), encoded by fig|6666666.949559.peg.582.
- ATP + CoA + Acetate ⇌ PPi + AMP + Acetyl-CoA + H+ in the cytosol_0. Acetate:CoA ligase (AMP-forming) (EC 6.2.1.1), encoded by fig|6666666.949559.peg.2521 or fig|6666666.949559.peg.2377 or fig|6666666.949559.peg.2378.
- Acetyl-CoA + Dihydrolipoamide ⇌ CoA + S-Acetyldihydrolipoamide in the cytosol_0. acetyl-CoA:enzyme N6-(dihydrolipoyl)lysine S-acetyltransferase (EC 2.3.1.12), encoded by fig|6666666.949559.peg.2080 or fig|6666666.949559.peg.718.
- Lipoamide + 2-Hydroxyethyl-ThPP ⇌ TPP + S-Acetyldihydrolipoamide in the cytosol_0. 2-(alpha-Hydroxyethyl)thiamine diphosphate:lipoamide (EC 1.2.4.1), encoded by (fig|6666666.949559.peg.2078 or fig|6666666.949559.peg.720) and (fig|6666666.949559.peg.719 or fig|6666666.949559.peg.2079).
- Pyruvate + TPP + H+ → CO2 + 2-Hydroxyethyl-ThPP in the cytosol_0. pyruvate thiamin diphosphate acetaldehydetransferase decarboxylating (EC 1.2.4.1, 2.2.1.6, 4.1.1.1), encoded by (fig|6666666.949559.peg.1813 and fig|6666666.949559.peg.1812) or ((fig|6666666.949559.peg.720 or fig|6666666.949559.peg.2078) and (fig|6666666.949559.peg.2079 or fig|6666666.949559.peg.719)).
- Glucose-1-phosphate ⇌ D-glucose-6-phosphate in the cytosol_0. alpha-D-Glucose 1-phosphate 1,6-phosphomutase (EC 5.4.2.2, 5.4.2.5), encoded by fig|6666666.949559.peg.1268.